Pathway: Tyrosine metabolism - Rhizobium etli bv. phaseoli IE4803
KEGG pathway rep00350
Organism: Rhizobium etli bv. phaseoli IE4803 (Prokaryotes > Bacteria > Alphaproteobacteria > Rhizobium)
Projected from a reference pathway through KEGG orthologs, so not all of it need apply to this organism.
Class: Metabolism > Amino acid metabolism

Tyrosine degradation, tyrosine => homogentisate (module M00044, complete in this genome):
Step 1: L-Tyrosine <=> 3-(4-Hydroxyphenyl)pyruvate. L-Tyrosine + 2-Oxoglutarate <=> 3-(4-Hydroxyphenyl)pyruvate + L-Glutamate (R00734, EC 2.6.1.1, 2.6.1.57, 2.6.1.9). Catalysed by aspartate aminotransferase: aatA-1 (IE4803_CH03218), aatA-2 (IE4803_PD00628); histidinol-phosphate aminotransferase: IE4803_CH01375, hisC-1 (IE4803_CH04184), hisC-2 (IE4803_CH04396), hisC-3 (IE4803_PB00381); aromatic-amino-acid transaminase: IE4803_PC00280.
Step 2: 3-(4-Hydroxyphenyl)pyruvate => Homogentisate. 3-(4-Hydroxyphenyl)pyruvate + Oxygen <=> Homogentisate + CO2 (R02521, EC 1.13.11.27). Catalysed by 4-hydroxyphenylpyruvate dioxygenase: IE4803_CH01765.
Step 3: Homogentisate => 4-Maleylacetoacetate. Homogentisate + Oxygen <=> 4-Maleylacetoacetate (R02519, EC 1.13.11.5). Catalysed by homogentisate 1,2-dioxygenase: hmgA (IE4803_CH01766).
Step 4: 4-Maleylacetoacetate <=> 4-Fumarylacetoacetate (R03181, EC 5.2.1.2). Catalysed by maleylacetoacetate isomerase: maiA-1 (IE4803_CH01768), maiA-2 (IE4803_CH02457).
Step 5: 4-Fumarylacetoacetate => Acetoacetate + Fumarate. Acetoacetate + Fumarate <=> 4-Fumarylacetoacetate + H2O (R01364, EC 3.7.1.2). Catalysed by fumarylacetoacetate (FAA) hydrolase: IE4803_CH01767.

Further reactions:
- 5-Carboxymethyl-2-hydroxymuconate <=> 5-Carboxy-2-oxohept-3-enedioate (R04379, EC 5.3.3.10). Catalysed by 5-carboxymethyl-2-hydroxymuconate isomerase: IE4803_CH01957.
- Tyramine => 4-Hydroxyphenylacetaldehyde. Tyramine + H2O + Oxygen <=> 4-Hydroxyphenylacetaldehyde + Ammonia + Hydrogen peroxide (R02382, EC 1.4.3.4). Catalysed by monoamine oxidase: IE4803_PA00364.
- 3-Fumarylpyruvate => Pyruvate + Fumarate. 3-Fumarylpyruvate + H2O <=> Fumarate + Pyruvate (R01085, EC 3.7.1.20). Catalysed by fumarylpyruvate hydrolase: IE4803_CH02831.
- 4-Hydroxyphenylacetaldehyde => 4-Hydroxyphenylethanol. 4-Hydroxyphenylethanol + NAD+ <=> 4-Hydroxyphenylacetaldehyde + NADH + H+ (R04304, EC 1.1.1.90). Catalysed by aryl-alcohol dehydrogenase: IE4803_PB00219, IE4803_PB00226.
- 2-Hydroxyhepta-2,4-dienedioate => 2,4-Dihydroxyhept-2-enedioate. 2-Hydroxyhepta-2,4-dienedioate + H2O <=> 2,4-Dihydroxyhept-2-enedioate (R06897, EC 4.2.1.-). Catalysed by 2-oxo-hept-3-ene-1,7-dioate hydratase: IE4803_CH01948.
- 2,4-Dihydroxyhept-2-enedioate => Succinate semialdehyde. Succinate semialdehyde + Pyruvate <=> 2,4-Dihydroxyhept-2-enedioate (R01647, EC 4.1.2.52). Catalysed by 4-hydroxy-2-oxoheptanedioate aldolase: hpcH (IE4803_CH01947), IE4803_PA00259.
- Succinate semialdehyde => Succinate. Succinate semialdehyde + NAD+ + H2O <=> Succinate + NADH + H+ (R00713, EC 1.2.1.16). Catalysed by succinate-semialdehyde dehydrogenase / glutarate-semialdehyde dehydrogenase: gabD-1 (IE4803_CH00106), gabD-2 (IE4803_PB00190), IE4803_PC00355, IE4803_PC00555, IE4803_PC00596, IE4803_PD00035.
- Succinate semialdehyde => Succinate. Succinate semialdehyde + NADP+ + H2O <=> Succinate + NADPH + H+ (R00714, EC 1.2.1.16, 1.2.1.79). Catalysed by succinate-semialdehyde dehydrogenase / glutarate-semialdehyde dehydrogenase: gabD-1, gabD-2, IE4803_PC00355, IE4803_PC00555, IE4803_PC00596, IE4803_PD00035.
- 2-Oxohept-3-enedioate => 2,4-Dihydroxyhept-2-enedioate. 2-Oxohept-3-enedioate + H2O <=> 2,4-Dihydroxyhept-2-enedioate (R04132, EC 4.2.1.-). Catalysed by 2-oxo-hept-3-ene-1,7-dioate hydratase: IE4803_CH01948.
- Dopamine => 3,4-Dihydroxyphenylacetaldehyde. Dopamine + H2O + Oxygen <=> 3,4-Dihydroxyphenylacetaldehyde + Ammonia + Hydrogen peroxide (R04300, EC 1.4.3.4). Catalysed by monoamine oxidase: IE4803_PA00364.
- 3-Methoxytyramine => 3-Methoxy-4-hydroxyphenylacetaldehyde. 3-Methoxytyramine + H2O + Oxygen <=> 3-Methoxy-4-hydroxyphenylacetaldehyde + Hydrogen peroxide + Ammonia (R04890, EC 1.4.3.4). Catalysed by monoamine oxidase: IE4803_PA00364.
- L-Noradrenaline => 3,4-Dihydroxymandelaldehyde. L-Noradrenaline + H2O + Oxygen <=> 3,4-Dihydroxymandelaldehyde + Ammonia + Hydrogen peroxide (R02532, EC 1.4.3.4). Catalysed by monoamine oxidase: IE4803_PA00364.
- L-Normetanephrine => 3-Methoxy-4-hydroxyphenylglycolaldehyde. L-Normetanephrine + H2O + Oxygen <=> 3-Methoxy-4-hydroxyphenylglycolaldehyde + Ammonia + Hydrogen peroxide (R04893, EC 1.4.3.4). Catalysed by monoamine oxidase: IE4803_PA00364.
- L-Adrenaline => 3,4-Dihydroxymandelaldehyde. L-Adrenaline + H2O + Oxygen <=> 3,4-Dihydroxymandelaldehyde + Methylamine + Hydrogen peroxide (R02919, EC 1.4.3.4). Catalysed by monoamine oxidase: IE4803_PA00364.
- L-Metanephrine => 3-Methoxy-4-hydroxyphenylglycolaldehyde. L-Metanephrine + H2O + Oxygen <=> 3-Methoxy-4-hydroxyphenylglycolaldehyde + Hydrogen peroxide + Methylamine (R04894, EC 1.4.3.4). Catalysed by monoamine oxidase: IE4803_PA00364.
- 3,4-Dihydroxyphenylethyleneglycol <=> 3,4-Dihydroxymandelaldehyde. 3,4-Dihydroxyphenylethyleneglycol + NAD+ <=> 3,4-Dihydroxymandelaldehyde + NADH + H+ (R04880, EC 1.1.1.1). Catalysed by alcohol dehydrogenase: IE4803_CH01220; S-(hydroxymethyl)glutathione dehydrogenase / alcohol dehydrogenase: adhI-1 (IE4803_CH02281), adhI-2 (IE4803_PC00394); alcohol dehydrogenase, propanol-preferring: IE4803_CH01220, IE4803_PB00059.

Modules complete in this genome:
- Tyrosine degradation, tyrosine => homogentisate (M00044)
